A KEGG organism pathway
Organism: Buchnera aphidicola LL01 (Acyrthosiphon pisum) (Prokaryotes > Bacteria > Enterobacteria > Buchnera)
Projected from a reference pathway through KEGG orthologs, so not all of it need apply to this organism.

[Reaction sequence 1]
(1) Glycerone phosphate <=> D-Glyceraldehyde 3-phosphate. D-Glyceraldehyde 3-phosphate <=> Glycerone phosphate (R01015, EC 5.3.1.1). Catalysed by triosephosphate isomerase (TIM): tpiA (CWO_01600).
(2) D-Glyceraldehyde 3-phosphate <=> 3-Phospho-D-glyceroyl phosphate. D-Glyceraldehyde 3-phosphate + Orthophosphate + NAD+ <=> 3-Phospho-D-glyceroyl phosphate + NADH + H+ (R01061, EC 1.2.1.12). Catalysed by glyceraldehyde 3-phosphate dehydrogenase (phosphorylating): CWO_01555.
(3) 3-Phospho-D-glyceroyl phosphate <=> 3-Phospho-D-glycerate. ATP + 3-Phospho-D-glycerate <=> ADP + 3-Phospho-D-glyceroyl phosphate (R01512, EC 2.7.2.3). Catalysed by phosphoglycerate kinase: pgk (CWO_02375).
(4) 3-Phospho-D-glycerate <=> 2-Phospho-D-glycerate. 2-Phospho-D-glycerate <=> 3-Phospho-D-glycerate (R01518, EC 5.4.2.11). Catalysed by 2,3-bisphosphoglycerate-dependent phosphoglycerate mutase: gpmA (CWO_01585).
(5) 2-Phospho-D-glycerate <=> Phosphoenolpyruvate. 2-Phospho-D-glycerate <=> Phosphoenolpyruvate + H2O (R00658, EC 4.2.1.11). Catalysed by enolase 1/2/3: eno (CWO_02185).
(6) Phosphoenolpyruvate => Pyruvate. ATP + Pyruvate <=> ADP + Phosphoenolpyruvate (R00200, EC 2.7.1.40). Catalysed by pyruvate kinase: CWO_01665.

[Reaction sequence 2]
(1) D-Fructose 6-phosphate + D-Glyceraldehyde 3-phosphate <=> D-Erythrose 4-phosphate + D-Xylulose 5-phosphate (R01067, EC 2.2.1.1). Catalysed by transketolase: CWO_00445.
(2) D-Erythrose 4-phosphate + D-Fructose 6-phosphate <=> Sedoheptulose 7-phosphate + D-Glyceraldehyde 3-phosphate. Sedoheptulose 7-phosphate + D-Glyceraldehyde 3-phosphate <=> D-Erythrose 4-phosphate + D-Fructose 6-phosphate (R08575, EC 2.2.1.2). Catalysed by transaldolase: CWO_00440.
(3) Sedoheptulose 7-phosphate + D-Glyceraldehyde 3-phosphate <=> D-Ribose 5-phosphate + D-Xylulose 5-phosphate (R01641, EC 2.2.1.1). Catalysed by transketolase: CWO_00445.
(4) D-Xylulose 5-phosphate <=> D-Ribulose 5-phosphate. D-Ribulose 5-phosphate <=> D-Xylulose 5-phosphate (R01529, EC 5.1.3.1). Catalysed by ribulose-phosphate 3-epimerase: CWO_02830.
(5) D-Ribulose 5-phosphate <=> D-Ribose 5-phosphate. D-Ribose 5-phosphate <=> D-Ribulose 5-phosphate (R01056, EC 5.3.1.6). Catalysed by ribose 5-phosphate isomerase A: CWO_02165.

[Reaction sequence 3]
(1) L-Serine => O-Acetyl-L-serine. L-Serine + Acetyl-CoA <=> O-Acetyl-L-serine + CoA (R00586, EC 2.3.1.30). Catalysed by serine O-acetyltransferase: CWO_00250.
(2) O-Acetyl-L-serine + Hydrogen sulfide => L-Cysteine. O-Acetyl-L-serine + Hydrogen sulfide <=> L-Cysteine + Acetate (R00897, EC 2.5.1.47). Catalysed by cysteine synthase: CWO_00310.

[Reaction sequence 4 (genes listed for only part of it)]
(1) CO2 + D-Ribulose 1,5-bisphosphate => 3-Phospho-D-glycerate. Reaction R00024. No gene is listed for this step.
(2) 3-Phospho-D-glycerate <=> 3-Phospho-D-glyceroyl phosphate. Reaction R01512 (pgk), as in step 3 of reaction sequence 1.
(3) 3-Phospho-D-glyceroyl phosphate <=> D-Glyceraldehyde 3-phosphate. Reaction R01061 (CWO_01555), as in step 2 of reaction sequence 1.
(4) D-Glyceraldehyde 3-phosphate <=> Glycerone phosphate. Reaction R01015 (tpiA), as in step 1 of reaction sequence 1.
(5) D-Glyceraldehyde 3-phosphate + Glycerone phosphate <=> D-Fructose 1,6-bisphosphate. D-Fructose 1,6-bisphosphate <=> Glycerone phosphate + D-Glyceraldehyde 3-phosphate (R01068, EC 4.1.2.13). Catalysed by fructose-bisphosphate aldolase, class II: CWO_02380.
(6) D-Fructose 1,6-bisphosphate => D-Fructose 6-phosphate. Reaction R00762. No gene is listed for this step.
(7) D-Fructose 6-phosphate + D-Glyceraldehyde 3-phosphate <=> D-Erythrose 4-phosphate + D-Xylulose 5-phosphate. Reaction R01067 (CWO_00445), as in step 1 of reaction sequence 2.
(8) D-Erythrose 4-phosphate + Glycerone phosphate => Sedoheptulose 1,7-bisphosphate. Sedoheptulose 1,7-bisphosphate <=> Glycerone phosphate + D-Erythrose 4-phosphate (R01829, EC 4.1.2.13). Catalysed by fructose-bisphosphate aldolase, class II: CWO_02380.
(9) From the product of step 7: D-Erythrose 4-phosphate + D-Fructose 6-phosphate <=> Sedoheptulose 7-phosphate + D-Glyceraldehyde 3-phosphate. Reaction R08575 (CWO_00440), as in step 2 of reaction sequence 2.
(10) From the product of step 8: Sedoheptulose 1,7-bisphosphate => Sedoheptulose 7-phosphate. Reaction R01845. No gene is listed for this step.
(11) Sedoheptulose 7-phosphate + D-Glyceraldehyde 3-phosphate <=> D-Ribose 5-phosphate + D-Xylulose 5-phosphate. Reaction R01641 (CWO_00445), as in step 3 of reaction sequence 2.
(12) D-Ribose 5-phosphate <=> D-Ribulose 5-phosphate. Reaction R01056 (CWO_02165), as in step 5 of reaction sequence 2.
(13) From the product of step 11: D-Xylulose 5-phosphate <=> D-Ribulose 5-phosphate. Reaction R01529 (CWO_02830), as in step 4 of reaction sequence 2.
(14) D-Ribulose 5-phosphate => D-Ribulose 1,5-bisphosphate. Reaction R01523. No gene is listed for this step.

[Reaction sequence 5 (genes listed for only part of it)]
(1) beta-D-Glucose 6-phosphate => D-Glucono-1,5-lactone 6-phosphate. Reaction R02736 or R10907. No gene is listed for this step.
(2) D-Glucono-1,5-lactone 6-phosphate => 6-Phospho-D-gluconate. D-Glucono-1,5-lactone 6-phosphate + H2O <=> 6-Phospho-D-gluconate (R02035, EC 3.1.1.31). Catalysed by 6-phosphogluconolactonase: CWO_01530.
(3) 6-Phospho-D-gluconate => D-Ribulose 5-phosphate. 6-Phospho-D-gluconate + NADP+ <=> D-Ribulose 5-phosphate + CO2 + NADPH + H+ (R01528, EC 1.1.1.44). Catalysed by 6-phosphogluconate dehydrogenase: CWO_00520. Alternatively: 6-Phospho-D-gluconate + NAD+ <=> D-Ribulose 5-phosphate + CO2 + NADH + H+ (R10221, EC 1.1.1.343). Catalysed by 6-phosphogluconate dehydrogenase: CWO_00520.
(4) D-Ribulose 5-phosphate <=> D-Xylulose 5-phosphate. Reaction R01529 (CWO_02830), as in step 4 of reaction sequence 2.
(5) From the product of step 3: D-Ribulose 5-phosphate <=> D-Ribose 5-phosphate. Reaction R01056 (CWO_02165), as in step 5 of reaction sequence 2.
(6) D-Ribose 5-phosphate + D-Xylulose 5-phosphate <=> Sedoheptulose 7-phosphate + D-Glyceraldehyde 3-phosphate. Reaction R01641 (CWO_00445), as in step 3 of reaction sequence 2.
(7) Sedoheptulose 7-phosphate + D-Glyceraldehyde 3-phosphate <=> D-Erythrose 4-phosphate + D-Fructose 6-phosphate. Reaction R08575 (CWO_00440), as in step 2 of reaction sequence 2.
(8) D-Erythrose 4-phosphate + D-Xylulose 5-phosphate <=> D-Fructose 6-phosphate + D-Glyceraldehyde 3-phosphate. Reaction R01067 (CWO_00445), as in step 1 of reaction sequence 2.
(9) D-Fructose 6-phosphate <=> alpha-D-Glucose 6-phosphate. alpha-D-Glucose 6-phosphate <=> D-Fructose 6-phosphate (R13199, EC 5.3.1.9). Catalysed by glucose-6-phosphate isomerase: pgi (CWO_03000).
(10) alpha-D-Glucose 6-phosphate <=> beta-D-Glucose 6-phosphate (R02739, EC 5.3.1.9). Catalysed by glucose-6-phosphate isomerase: pgi.

[Further reactions]
- D-Fructose 6-phosphate => D-Fructose 1,6-bisphosphate. ATP + D-Fructose 6-phosphate <=> ADP + D-Fructose 1,6-bisphosphate (R00756, EC 2.7.1.11). Catalysed by 6-phosphofructokinase 1: CWO_01590.
- Glycine => L-Serine. 5,10-Methylenetetrahydrofolate + Glycine + H2O <=> Tetrahydrofolate + L-Serine (R00945, EC 2.1.2.1). Catalysed by glycine hydroxymethyltransferase: glyA (CWO_01510).
- Glycine => Ammonia. Glycine + Tetrahydrofolate + NAD+ <=> 5,10-Methylenetetrahydrofolate + Ammonia + CO2 + NADH + H+ (R01221, EC 1.4.1.27). Catalysed by dihydrolipoyl dehydrogenase: CWO_01055.
- Acetate <=> Acetyl phosphate. ATP + Acetate <=> ADP + Acetyl phosphate (R00315, EC 2.7.2.1). Catalysed by acetate kinase: CWO_00890.
- 10-Formyltetrahydrofolate => 5,10-Methenyltetrahydrofolate. 5,10-Methenyltetrahydrofolate + H2O <=> 10-Formyltetrahydrofolate + H+ (R01655, EC 3.5.4.9). Catalysed by methylenetetrahydrofolate dehydrogenase (NADP+) / methenyltetrahydrofolate cyclohydrolase: CWO_02575.
- 5,10-Methenyltetrahydrofolate => 5,10-Methylenetetrahydrofolate. 5,10-Methylenetetrahydrofolate + NADP+ <=> 5,10-Methenyltetrahydrofolate + NADPH (R01220, EC 1.5.1.5). Catalysed by methylenetetrahydrofolate dehydrogenase (NADP+) / methenyltetrahydrofolate cyclohydrolase: CWO_02575.
- 5,10-Methylenetetrahydrofolate => 5-Methyltetrahydrofolate. 5-Methyltetrahydrofolate + NAD+ <=> 5,10-Methylenetetrahydrofolate + NADH + H+ (R07168, EC 1.5.1.54). Catalysed by methylenetetrahydrofolate reductase (NADH): metF (CWO_00210).
- Dihydrolipoylprotein => Lipoylprotein. Dihydrolipoylprotein + NAD+ <=> Lipoylprotein + NADH + H+ (R03815, EC 1.8.1.4). Catalysed by dihydrolipoyl dehydrogenase: CWO_01055.
- 3-Phosphonooxypyruvate => O-Phospho-L-serine. O-Phospho-L-serine + 2-Oxoglutarate <=> 3-Phosphonooxypyruvate + L-Glutamate (R04173, EC 2.6.1.52). Catalysed by phosphoserine aminotransferase: CWO_01630.
- D-Ribose 5-phosphate <=> 5-Phospho-alpha-D-ribose 1-diphosphate. ATP + D-Ribose 5-phosphate <=> AMP + 5-Phospho-alpha-D-ribose 1-diphosphate (R01049, EC 2.7.6.1). Catalysed by ribose-phosphate pyrophosphokinase: CWO_00860.
- Pyruvate => Acetyl-CoA. Pyruvate + CoA + NAD+ <=> Acetyl-CoA + CO2 + NADH + H+ (R00209, EC 1.2.1.104). Catalysed by pyruvate dehydrogenase E1 component: aceE (CWO_01045); dihydrolipoyl dehydrogenase: CWO_01055; pyruvate dehydrogenase E2 component (dihydrolipoyllysine-residue acetyltransferase): CWO_01050.
- 2-Oxoglutarate => Succinyl-CoA. 2-Oxoglutarate + CoA + NAD+ <=> Succinyl-CoA + CO2 + NADH + H+ (R08549, EC 1.2.1.105). Catalysed by 2-oxoglutarate dehydrogenase E1 component: sucA (CWO_01575); dihydrolipoyl dehydrogenase: CWO_01055; 2-oxoglutarate dehydrogenase E2 component (dihydrolipoamide succinyltransferase): CWO_01580.
- alpha-D-Glucose 6-phosphate <=> beta-D-Fructose 6-phosphate (R02740, EC 5.3.1.9). Catalysed by glucose-6-phosphate isomerase: pgi.

This pathway is Carbon metabolism - Buchnera aphidicola LL01 (Acyrthosiphon pisum).
KEGG pathway bua01200
Class: Pathway map

[Modules complete in this genome]
- Cysteine biosynthesis, serine => cysteine (M00021)
- Glycolysis, core module involving three-carbon compounds (M00002)
- PRPP biosynthesis, ribose-5P => PRPP (M00005)
- Pentose phosphate pathway, non-oxidative phase, fructose-6P => ribose-5P (M00007)
- Pyruvate oxidation, pyruvate => acetyl-CoA (M00307)
